Tyrosine metabolism in Abiotrophia defectiva ATCC 49176
Subsystem of AGORA 1.03 Abiotrophia defectiva ATCC 49176, a genome-scale metabolic model of Abiotrophia defectiva ATCC 49176. It holds 3 reactions and 2 genes.

reaction | equation | compartment | EC | gene rule | PMID
prephenate dehydrogenase | NAD+ + Prephenate => 3-(4-hydroxyphenyl)pyruvate + CO2 + NADH | cytosol | 1.3.1.12 | 592010.4.peg.299 | -
Tyrosine Transaminase | 2-Oxoglutarate + L-tyrosine <=> 3-(4-hydroxyphenyl)pyruvate + L-glutamate(1-) | cytosol | 2.6.1.1, 2.6.1.5, 2.6.1.57 | 592010.4.peg.932 | -
PrephenateNADP+ oxidoreductase(decarboxylating) | NADP+ + Prephenate => 3-(4-hydroxyphenyl)pyruvate + CO2 + NADPH | cytosol | 1.3.1.13 | 592010.4.peg.299 | -